Pathway: Carbon fixation in photosynthetic organisms - Bacillus amyloliquefaciens LFB112
KEGG pathway bamf00710
Organism: Bacillus amyloliquefaciens LFB112 (Prokaryotes > Bacteria > Bacilli > Bacillus)
The steps and any description are KEGG's general ones. This genome's genes are matched to them by orthology.
Class: Metabolism > Energy metabolism

[Reductive pentose phosphate cycle (Calvin cycle) (module M00165, partly present)]
1. CO2 + D-Ribulose 1,5-bisphosphate => 3-Phospho-D-glycerate. Reaction R00024. No gene is listed for this step.
2. 3-Phospho-D-glycerate => 3-Phospho-D-glyceroyl phosphate. ATP + 3-Phospho-D-glycerate <=> ADP + 3-Phospho-D-glyceroyl phosphate (R01512, EC 2.7.2.3). Catalysed by phosphoglycerate kinase: pgk (U722_16800).
3. 3-Phospho-D-glyceroyl phosphate => D-Glyceraldehyde 3-phosphate. D-Glyceraldehyde 3-phosphate + Orthophosphate + NAD+ <=> 3-Phospho-D-glyceroyl phosphate + NADH + H+ (R01061, EC 1.2.1.12, 1.2.1.59). Catalysed by glyceraldehyde 3-phosphate dehydrogenase (phosphorylating): gapA (U722_16810); glyceraldehyde-3-phosphate dehydrogenase (NAD(P)+) (phosphorylating): gapA (U722_14125). Alternatively: D-Glyceraldehyde 3-phosphate + Orthophosphate + NADP+ <=> 3-Phospho-D-glyceroyl phosphate + NADPH + H+ (R01063, EC 1.2.1.59). Catalysed by glyceraldehyde-3-phosphate dehydrogenase (NAD(P)+) (phosphorylating): gapA.
4. D-Glyceraldehyde 3-phosphate <=> Glycerone phosphate (R01015, EC 5.3.1.1). Catalysed by triosephosphate isomerase (TIM): tpiA (U722_16795).
5. D-Glyceraldehyde 3-phosphate + Glycerone phosphate => D-Fructose 1,6-bisphosphate. D-Fructose 1,6-bisphosphate <=> Glycerone phosphate + D-Glyceraldehyde 3-phosphate (R01068, EC 4.1.2.13). Catalysed by fructose-bisphosphate aldolase, class II: U722_18400.
6. D-Fructose 1,6-bisphosphate => D-Fructose 6-phosphate. D-Fructose 1,6-bisphosphate + H2O <=> D-Fructose 6-phosphate + Orthophosphate (R00762, EC 3.1.3.11). Catalysed by fructose-1,6-bisphosphatase II: glpX (U722_18385); fructose-1,6-bisphosphatase III: U722_19700.
7. D-Fructose 6-phosphate + D-Glyceraldehyde 3-phosphate <=> D-Erythrose 4-phosphate + D-Xylulose 5-phosphate (R01067, EC 2.2.1.1). Catalysed by transketolase: U722_09375.
8. D-Erythrose 4-phosphate + Glycerone phosphate => Sedoheptulose 1,7-bisphosphate. Sedoheptulose 1,7-bisphosphate <=> Glycerone phosphate + D-Erythrose 4-phosphate (R01829, EC 4.1.2.13). Catalysed by fructose-bisphosphate aldolase, class II: U722_18400.
9. From the product of step 7: D-Erythrose 4-phosphate + D-Fructose 6-phosphate => Sedoheptulose 7-phosphate + D-Glyceraldehyde 3-phosphate. Sedoheptulose 7-phosphate + D-Glyceraldehyde 3-phosphate <=> D-Erythrose 4-phosphate + D-Fructose 6-phosphate (R08575, EC 2.2.1.2). Catalysed by transaldolase: U722_18395.
10. From the product of step 8: Sedoheptulose 1,7-bisphosphate => Sedoheptulose 7-phosphate. Reaction R01845. No gene is listed for this step.
11. Sedoheptulose 7-phosphate + D-Glyceraldehyde 3-phosphate <=> D-Ribose 5-phosphate + D-Xylulose 5-phosphate (R01641, EC 2.2.1.1). Catalysed by transketolase: U722_09375.
12. D-Ribose 5-phosphate <=> D-Ribulose 5-phosphate (R01056, EC 5.3.1.6). Catalysed by ribose 5-phosphate isomerase B: U722_18300.
13. From the product of step 11: D-Xylulose 5-phosphate => D-Ribulose 5-phosphate. D-Ribulose 5-phosphate <=> D-Xylulose 5-phosphate (R01529, EC 5.1.3.1). Catalysed by ribulose-phosphate 3-epimerase: U722_08290.
14. D-Ribulose 5-phosphate => D-Ribulose 1,5-bisphosphate. Reaction R01523. No gene is listed for this step.

[Further reactions]
- Oxaloacetate => (S)-Malate. (S)-Malate + NAD+ <=> Oxaloacetate + NADH + H+ (R00342, EC 1.1.1.37). Catalysed by malate dehydrogenase: U722_14185.
- Oxaloacetate => Phosphoenolpyruvate. ATP + Oxaloacetate <=> ADP + Phosphoenolpyruvate + CO2 (R00341, EC 4.1.1.49). Catalysed by phosphoenolpyruvate carboxykinase (ATP): U722_14885.
